AGORA2 Salmonella enterica subsp enterica serovar Enteritidis str CDC 2010K 1559: Methionine and cysteine metabolism
Organism: Salmonella enterica subsp enterica serovar Enteritidis str CDC 2010K 1559
20 reactions and 22 genes.

1. Methyltransferase, EC 2.1.1.-
   5 Methyltetrahydropteroyltri L glutamate + S-Adenosyl-L-homocysteine + H+ <-> S-Adenosyl-L-methionine + Tetrahydropteroyltri L glutamate  (cytosol)
   Genes: SEEE1559_RS33015
   MetaNetX MNXR29256

2. S-adenosylhomocysteine nucleosidase reversible, EC 3.2.2.9
   S-Adenosyl-L-homocysteine + H2O <-> Adenine + S-Ribosyl-L-homocysteine  (cytosol)
   Genes: SEEE1559_RS29465 and SEEE1559_RS29465
   MetaNetX MNXR579

3. S-ribosylhomocysteine cleavage enzyme, EC 4.4.1.21
   S-Ribosyl-L-homocysteine -> 4,5-dihydroxy-2,3-pentanedione + L-homocysteine  (cytosol)
   Genes: SEEE1559_RS42375
   MetaNetX MNXR4623

4. Cystathionine Beta-Synthase, EC 4.2.1.22
   L-homocysteine + L-serine -> L-cystathionine + H2O  (cytosol)
   Genes: 886718.3.4451_7.peg or 886718.3.84_5.peg
   Rhea 10115; KEGG R01290; MetaNetX MNXR97019

5. cystathionine b-lyase, EC 4.4.1.8
   L-cystathionine + H2O -> L-homocysteine + Ammonium + Pyruvate  (cytosol)
   Genes: 886718.3.1568_18.peg
   MetaNetX MNXR93712

6. Methionine Synthase, EC 2.1.1.13
   5-Methyltetrahydrofolate + L-homocysteine -> H+ + L-methionine + 5,6,7,8-Tetrahydrofolate  (cytosol)
   Genes: 886718.3.4684.peg
   Rhea 11175; KEGG R00946; MetaNetX MNXR101481

7. Methionine Adenosyltransferase, EC 2.5.1.6
   ATP + H2O + L-methionine -> S-Adenosyl-L-methionine + phosphate + Diphosphate  (cytosol)
   Genes: SEEE1559_RS32040
   Rhea 21083; KEGG R00177; MetaNetX MNXR101407

8. L-methionine-S-oxide reductase, reversible, EC 1.8.4.13, 1.8.4.14
   L-Methionine Sulfoxide + Reduced thioredoxin <-> H2O + L-methionine + Oxidized thioredoxin  (cytosol)
   Genes: SEEE1559_RS38200
   MetaNetX MNXR83306

9. cysteine synthase (Thiosulfate), EC 2.5.1.47
   O-Acetyl-L-serine + Reduced thioredoxin + thiosulfate(2-) <-> Acetate + L-cysteine + H+ + Sulfite + Oxidized thioredoxin  (cytosol)
   Genes: SEEE1559_RS24695
   MetaNetX MNXR82091

10. Cysteine Desulfhydrase, EC 4.4.1.1
   L-cysteine + H2O -> Hydrogen sulfide + Ammonium + Pyruvate  (cytosol)
   Genes: SEEE1559_RS31690
   MetaNetX MNXR82085

11. cysteine synthase, EC 2.5.1.47
   O-Acetyl-L-serine + Hydrogen sulfide -> Acetate + L-cysteine + H+  (cytosol)
   Genes: 886718.3.4451_7.peg or 886718.3.84_5.peg
   MetaNetX MNXR30965

12. O-Acetyl-L-homoserine succinate-lyase (adding cysteine), EC 2.5.1.48
   O-Acetyl-L-homoserine + L-cysteine -> Acetate + L-cystathionine + H+  (cytosol)
   Genes: 886718.3.1698.peg
   MetaNetX MNXR79604

13. O-succinylhomoserine lyase reversible, EC 4.2.99.9
   L-cysteine + O-Succinyl-L-homoserine <-> L-cystathionine + H+ + Succinate  (cytosol)
   Genes: SEEE1559_RS32310
   MetaNetX MNXR15065

14. O-succinylhomoserine lyase (elimination), reversible, EC 4.2.99.9
   H2O + O-Succinyl-L-homoserine <-> 2-Oxobutanoate + H+ + Ammonium + Succinate  (cytosol)
   Genes: SEEE1559_RS32310
   MetaNetX MNXR84197

15. 5 methyltetrahydropteroyltriglutamate homocysteine S methyltransferase, EC 2.1.1.14
   5 Methyltetrahydropteroyltri L glutamate + L-homocysteine -> L-methionine + Tetrahydropteroyltri L glutamate  (cytosol)
   Genes: 886718.3.1857_18.peg
   MetaNetX MNXR7613

16. homoserine O-succinyltransferase, EC 2.3.1.46
   L-homoserine + Succinyl-CoA -> CoA + O-Succinyl-L-homoserine  (cytosol)
   Genes: 886718.3.4676.peg
   MetaNetX MNXR3051

17. RE3009C
   Phosphoadenosine phosphosulfate + Reduced thioredoxin -> 2 H+ + adenosine 3,5-bismonophosphate(4-) + Sulfite + Oxidized thioredoxin  (cytosol)
   Genes: unknown gene and SEEE1559_RS40270
   MetaNetX MNXR83571

18. Serine acetyltransferase (EC 2.3.1.30)
   Acetyl-CoA + L-serine -> O-Acetyl-L-serine + CoA  (cytosol)
   Genes: 886718.3.823_1.peg
   MetaNetX MNXR4808

19. 2-keto-4-methylthiobutyrate transamination, EC 2.6.1.5, 2.6.1.57
   2-keto-4-methylthiobutyrate + L-glutamate -> 2-Oxoglutarate + L-methionine  (cytosol)
   Genes: SEEE1559_RS45735
   KEGG R07396; MetaNetX MNXR95923

20. L-Serine Ammonia-Lyase Ec:4.3.1.17
   L-serine -> Ammonium + Pyruvate  (cytosol)
   Genes: (SEEE1559_RS37185 or SEEE1559_RS40740 or SEEE1559_RS26770 or SEEE1559_RS31295) and (SEEE1559_RS31295 or SEEE1559_RS26770 or SEEE1559_RS37185 or SEEE1559_RS40740)
   MetaNetX MNXR84190

Genes: SEEE1559_RS33015, SEEE1559_RS29465, SEEE1559_RS31690, 886718.3.4451_7.peg, 886718.3.84_5.peg, SEEE1559_RS24695, 886718.3.1568_18.peg, 886718.3.4676.peg, SEEE1559_RS32040, 886718.3.1698.peg, 886718.3.4684.peg, SEEE1559_RS38200, 886718.3.1857_18.peg, SEEE1559_RS40270, SEEE1559_RS42375, 886718.3.823_1.peg, SEEE1559_RS32310, SEEE1559_RS45735, SEEE1559_RS37185, SEEE1559_RS40740, SEEE1559_RS26770, SEEE1559_RS31295